Path2Models BMID000000142394: Amino sugar and nucleotide sugar metabolism
Organism: Acinetobacter baumannii D1279779
19 reactions and 18 genes.
The model assigns no subsystems; reactions are grouped by the KEGG pathway of their KEGG reaction, so a group may be only a fragment of its pathway. Arrows are two-way because the pipeline did not curate directions.

1. UTP:alpha-D-glucose-1-phosphate uridylyltransferase, EC 2.7.7.9
   H(+) + diphosphate(3-) + UDP-D-glucose(2-) <-> H(+) + UTP (3-) + alpha-D-glucose 1-phosphate(2-)  (intracellular)
   Genes: ABD1_00650

2. alpha-D-Glucose 1-phosphate 1,6-phosphomutase, EC 5.4.2.10, 5.4.2.2, 5.4.2.5, 5.4.2.6, 5.4.2.8
   alpha-D-glucose 6-phosphate(2-) <-> alpha-D-glucose 1-phosphate(2-)  (intracellular)
   Genes: ABD1_08330

3. UTP:N-acetyl-alpha-D-glucosamine-1-phosphate uridylyltransferase, EC 2.7.7.23
   H(+) + diphosphate(3-) + UDP-N-acetyl-alpha-D-glucosamine(2-) <-> H(+) + UTP (3-) + N-acetyl-alpha-D-glucosamine 1-phosphate(2-)  (intracellular)
   Genes: ABD1_32960

4. Acetyl-CoA:D-glucosamine-1-phosphate N-acetyltransferase, EC 2.3.1.157
   H(+) + CoA + N-acetyl-alpha-D-glucosamine 1-phosphate(2-) <-> acetyl-CoA(4-) + alpha-D-glucosamine 1-phosphate(1-)  (intracellular)
   Genes: ABD1_32960

5. D-Glucosamine 1-phosphate 1,6-phosphomutase, EC 5.4.2.10, 5.4.2.2
   alpha-D-glucosamine 1-phosphate(1-) <-> 2-ammonio-2-deoxy-D-glucopyranose 6-phosphate(1-)  (intracellular)
   Genes: ABD1_32150

6. L-glutamine:D-fructose-6-phosphate isomerase (deaminating), EC 2.6.1.16
   L-glutamine zwitterion + beta-D-fructofuranose 6-phosphate(2-) <-> 2-ammonio-2-deoxy-D-glucopyranose 6-phosphate(1-) + L-glutamate  (intracellular)
   Genes: ABD1_32970 or ABD1_15390

7. D-glucosamine-6-phosphate aminohydrolase (ketol isomerizing), EC 3.5.99.6
   H2O + 2-ammonio-2-deoxy-D-glucopyranose 6-phosphate(1-) <-> NH4(+) + beta-D-fructofuranose 6-phosphate(2-)  (intracellular)
   Genes: ABD1_15390 or ABD1_32970

8. alpha-D-Glucose 6-phosphate ketol-isomerase, EC 5.3.1.9
   beta-D-fructofuranose 6-phosphate(2-) <-> alpha-D-glucose 6-phosphate(2-)  (intracellular)
   Genes: ABD1_00670

9. D-mannose 6-phosphate 1,6-phosphomutase, EC 5.4.2.8
   alpha-D-mannose 1-phosphate(2-) <-> D-mannopyranose 6-phosphate(2-)  (intracellular)
   Genes: ABD1_08330

10. UDP-glucose 4-epimerase, EC 5.1.3.2
   UDP-D-glucose(2-) <-> UDP-alpha-D-galactose  (intracellular)
   Genes: ABD1_00680 or ABD1_20140

11. UDP-N-acetyl-D-glucosamine 2-epimerase, EC 3.2.1.-, 3.2.1.183, 5.1.3.14
   H2O + UDP-N-acetyl-alpha-D-glucosamine(2-) <-> H(+) + UDP + N-acetyl-alpha-D-mannosamine  (intracellular)
   Genes: ABD1_00600 or ABD1_24780 or ABD1_28400

12. UDP-N-acetyl-D-glucosamine 2-epimerase, EC 5.1.3.14
   UDP-N-acetyl-alpha-D-glucosamine(2-) <-> UDP-N-acetyl-alpha-D-mannosamine  (intracellular)
   Genes: ABD1_00600 or ABD1_24780 or ABD1_28400

13. UDP-N-acetyl-D-glucosamine 4-epimerase, EC 5.1.3.2, 5.1.3.7
   UDP-N-acetyl-alpha-D-glucosamine(2-) <-> UDP-N-acetyl-alpha-D-galactosamine  (intracellular)
   Genes: ABD1_00530

14. R06894, EC 1.1.1.-
   H2O + 2 NAD(+) + UDP-N-acetyl-alpha-D-galactosamine <-> 2 H(+) + H(+) + 2 NADH(2-) + UDP-N-2-acetamido-2-deoxy-alpha-D-glucuronate  (intracellular)
   Genes: ABD1_00520

15. UDP-glucose:NAD+ 6-oxidoreductase, EC 1.1.1.22
   H2O + UDP-D-glucose(2-) + 2 NAD(+) <-> 3 H(+) + 2 NADH(2-) + UDP-alpha-D-glucuronate(3-)  (intracellular)
   Genes: ABD1_00660

16. UDP-N-acetylmuramate:NADP+ oxidoreductase, EC 1.1.1.158
   H(+) + NADH(2-) + UDP-N-acetyl-3-O-(1-carboxylatovinyl)-alpha-D-glucosamine <-> UDP-N-acetyl-alpha-D-muramate + NAD(+)  (intracellular)
   Genes: ABD1_20460

17. UDP-N-acetylmuramate:NADP+ oxidoreductase, EC 1.1.1.158
   H(+) + UDP-N-acetyl-3-O-(1-carboxylatovinyl)-alpha-D-glucosamine + NADPH <-> NADP(+) + UDP-N-acetyl-alpha-D-muramate  (intracellular)
   Genes: ABD1_20460

18. Phosphoenolpyruvate:UDP-N-acetyl-D-glucosamine 1-carboxyvinyl-transferase, EC 2.5.1.7
   UDP-N-acetyl-alpha-D-glucosamine(2-) + phosphoenolpyruvate <-> UDP-N-acetyl-3-O-(1-carboxylatovinyl)-alpha-D-glucosamine + phosphate  (intracellular)
   Genes: ABD1_06330

19. chitobiose N-acetylglucosaminohydrolase, EC 3.2.1.52
   N,N'-diacetylchitobiose + H2O <-> 2 N-acetyl-D-glucosamine  (intracellular)
   Genes: ABD1_04640